Organism: Saccharomyces cerevisiae
Category: Metabolite Pathway / Metabolic

## Summary
The biosynthesis of cardiolipin (CL) begins in the endoplasmic reticulum. Glycerone phosphate interacts with an NADPH resulting in the release of NADP and glycerol 3-phosphate. Glycerol 3-phosphate reacts with glycerol-3-phosphate O-acyltransferase resulting in the release of 1-acyl-sn-glycerol 3-phosphate (lysophosphatidic acid or LysoPA). The resulting compound reacts with an acyl-CoA via lysophosphatidate acyltransferase, resulting in the release of a phosphatidic acid (PA or 1,2-diacyl-sn-glycerol 3-phosphate). Phosphatidic acid is transported to the mitochondrial outer membrane. Once in, it gets transported into the mitochondrial inner membrane. The phosphatidic acid reacts with cytidine triphosphate through a phosphatidate cytidyltransferase resulting in the release of a CDP-diacylglycerol (CDP-DG). The resulting compound reacts with a glycerol 3-phosphate through a CDP-diacylglycerol-glycerol-3-phosphate 3-phosphatidyltransferase resulting in the release of cytidine monophosphate and phosphatidylglycerophosphate (PGP). PGP reacts with phosphatidylglycerophosphatase GEP4 resulting in the release of phosphatidylglycerol (PG). PG reacts with a CDP-DG through a cardiolipin synthase resulting in the release of CL and cytidine monophosphate. Cardiolipin remodelling begins with the removal of an acyl chain to form 1-monolysocardiolipin (1-MLCL) via the lipase Cld1p. This is followed by the enzyme Taz1p transferring an acyl chain from a phospholipid (e.g. phosphatidylcholine) to reform cardiolipin.

## Reactions
1. Hydrogen Ion + Glycerone phosphate + NADPH => NADP + Glycerol 3-phosphate
2. (2E)-Hexadecenoyl-CoA + Glycerol 3-phosphate => Coenzyme A + 1-palmitoylglycerol 3-phosphate; enzyme: Glycerol-3-phosphate O-acyltransferase (GPT2, SCT1)
3. Palmityl-CoA + 1-palmitoylglycerol 3-phosphate => Coenzyme A + PA(12:0/15:0); enzyme: oleoyl-CoA: lysophosphatidate acyltransferase (LOA1, ALE1, TGL4, SLC1, TGL5)
4. Transport: PA(12:0/15:0) [Mitochondrial Outer Membrane] => PA(12:0/15:0) [Inner Membrane]; transporter: Ups1/Mdm35p heterodimer (UPS1, MDM35)
5. Transport: PA(12:0/15:0) [Endoplasmic Reticulum] => PA(12:0/15:0) [Mitochondrial Outer Membrane]; transporter: ERMES COMPLEX (MMM1, MDM12, MDM10, MDM34)
6. Cytidine triphosphate + Hydrogen Ion + PA(12:0/15:0) => CDP-DG(12:0/15:0) + Pyrophosphate; enzyme: Phosphatidate cytidylyltransferase (CDS1, TAM41); EC 2.7.7.41
7. CDP-DG(12:0/15:0) + Glycerol 3-phosphate => Cytidine monophosphate + PGP(16:0/16:0) + Hydrogen Ion; enzyme: CDP-diacylglycerol--glycerol-3-phosphate 3-phosphatidyltransferase (PGS1); EC 2.7.8.5
8. Water + PGP(16:0/16:0) => PG(16:0/16:0) + Phosphate; enzyme: Phosphatidylglycerophosphatase GEP4, mitochondrial (GEP4); EC 3.1.3.27
9. CDP-DG(16:1(9Z)/25:0) + PG(16:0/16:0) => Cytidine monophosphate + Hydrogen Ion + CL(12:0/15:0/16:1(9Z)/25:0); enzyme: Cardiolipin synthase (CMP-forming) (CRD1); EC 2.7.8.41
10. CL(12:0/15:0/16:1(9Z)/25:0) => CL(12:0/15:0/16:1(9Z)/25:0) (the change is not specified)
11. CL(12:0/15:0/16:1(9Z)/25:0) => 1-MLCL(0:0/12:0/15:0/16:1(9Z)); enzyme: lipase Cldp1 (CENPK1137D_3078)
12. 1-MLCL(0:0/12:0/15:0/16:1(9Z)) => 2-MLCL(12:0/15:0/16:1(9Z)/0:0)
13. 2-MLCL(12:0/15:0/16:1(9Z)/0:0) => 2-MLCL(12:0/15:0/16:1(9Z)/0:0) (the change is not specified)
14. 2-MLCL(12:0/15:0/16:1(9Z)/0:0) => CL(12:0/15:0/16:1(9Z)/25:0); enzyme: transacylase Taz1p (CENPK1137D_1833)

## Proteins
Glycerol-3-phosphate O-acyltransferase 2 (GPT2, P36148); Glycerol-3-phosphate O-acyltransferase 1 (SCT1, P32784); acyl-CoA:lyso-phospholipid acyltransferase (ALE1, Q08548); Probable 1-acyl-sn-glycerol-3-phosphate acyltransferase (SLC1, P33333); Lipase 4 (TGL4, P36165); Lysophosphatidic acid:oleoyl-CoA acyltransferase 1 (LOA1, Q06508); Lipase 5 (TGL5, Q12043); CDP-diacylglycerol--glycerol-3-phosphate 3-phosphatidyltransferase (PGS1, P25578); Phosphatidate cytidylyltransferase, mitochondrial (TAM41, P53230); Phosphatidylglycerophosphatase GEP4, mitochondrial (GEP4, P38812); Protein UPS1, mitochondrial (UPS1, Q05776); Mitochondrial distribution and morphology protein 34 (MDM34, P53083); Phosphatidate cytidylyltransferase (CDS1, P38221); Mitochondrial distribution and morphology protein 35 (MDM35, O60200); Maintenance of mitochondrial morphology protein 1 (MMM1, P41800); Mitochondrial distribution and morphology protein 10 (MDM10, P18409); Mitochondrial distribution and morphology protein 12 (MDM12, Q92328); Cardiolipin synthase (CMP-forming) (CRD1, Q07560); lipase Cldp1 (CENPK1137D_3078, N1P9W4); transacylase Taz1p (CENPK1137D_1833, N1NWI7)

## Metabolites
(2E)-Hexadecenoyl-CoA; 1-MLCL(0:0/12:0/15:0/16:1(9Z)); 1-palmitoylglycerol 3-phosphate; 2-MLCL(12:0/15:0/16:1(9Z)/0:0); CDP-DG(12:0/15:0); CDP-DG(16:1(9Z)/25:0); CL(12:0/15:0/16:1(9Z)/25:0); Coenzyme A; Cytidine monophosphate; Cytidine triphosphate; Glycerol 3-phosphate; Glycerone phosphate; Hydrogen Ion; NADP; NADPH; PA(12:0/15:0); PG(16:0/16:0); PGP(16:0/16:0); Palmityl-CoA; Phosphate; Pyrophosphate; Water

## References
PMID 8196651, PMID 7961476, PMID 15210723, PMID 7476212, PMID 8789261, PMID 9169874, PMID 11544256, PMID 8196765, PMID 24374639, PMID 7608137, PMID 1332308, PMID 8972579, PMID 8203164

Pathway: Cardiolipin Biosynthesis CL(12:0/15:0/16:1(9Z)/25:0) (SMP0006082, PW006880)